One subsystem of Path2Models BMID000000142034, a genome-scale metabolic model of Pseudomonas putida (strain W619): 5 reactions and 6 genes.
The model assigns no subsystems; reactions are grouped by the KEGG pathway of their KEGG reaction, so a group may be only a fragment of its pathway. Arrows are two-way because the pipeline did not curate directions.

1. L-Phenylalanine:2-oxoglutarate aminotransferase, EC 2.6.1.1, 2.6.1.24, 2.6.1.42, 2.6.1.5, 2.6.1.57, 2.6.1.58, 2.6.1.60, 2.6.1.7, 2.6.1.9
   2-oxoglutarate + L-phenylalanine <-> keto-phenylpyruvate + L-glutamate  (intracellular)
   Genes: PputW619_1538 or PputW619_2805 or PputW619_4248 or MetaCyc_GHHJ_1566_MONOMER or MetaCyc_GHHJ_2849_MONOMER

2. L-phenylalanine:pyruvate aminotransferase, EC 2.6.1.58
   pyruvate + L-phenylalanine <-> keto-phenylpyruvate + L-alanine zwitterion  (intracellular)
   Genes: PputW619_1538 or PputW619_2805 or PputW619_4248

3. L-lysine carboxy-lyase (cadaverine-forming), EC 4.1.1.18
   H(+) + L-lysinium(1+) <-> CO(2) + cadaverine  (intracellular)
   Genes: MetaCyc_GHHJ_3516_MONOMER

4. (S)-2-Amino-6-oxohexanoate hydro-lyase (spontaneous), EC 1.4.1.18
   H(+) + H2O + L-1-piperideine-6-carboxylate <-> allysine zwitterion  (intracellular)

5. L-Lysine:NAD+ 6-oxidoreductase (deaminating), EC 1.4.1.18
   H2O + L-lysinium(1+) + NAD(+) <-> H(+) + NADH(2-) + NH4(+) + allysine zwitterion  (intracellular)

Genes: PputW619_1538, PputW619_2805, PputW619_4248, MetaCyc_GHHJ_1566_MONOMER, MetaCyc_GHHJ_2849_MONOMER, MetaCyc_GHHJ_3516_MONOMER

Subsystem: Tropane, piperidine and pyridine alkaloid biosynthesis